Histidine metabolism in an organism or community that the file does not name
Subsystem of SRR9205911.asm1 (Gibbons-Lab/2021_microbiome_course_data), a genome-scale metabolic model of an organism or community that the file does not name. It holds 21 reactions and 15 genes.
The model file names no subsystems; reactions are grouped by the subsystem or pathway that their identifiers have in BiGG, VMH, KEGG or MetaCyc, so a group may be only a fragment of its pathway.

- Allantoate + H2O <=> (-)-Ureidoglycolate + Urea in the cytosol. Allantoate amidinohydrolase  reversible (EC 3.5.3.4), no gene assigned. Rhea 11016, 11017; KEGG R02422; MetaNetX MNXR95767.
- N-Formyl-L-glutamate + H2O => Formate + L-Glutamate + H+ in the cytosol. N-Formyl-L-glutamate amidohydrolase (EC 3.5.1.68), no gene assigned. Rhea 12476, 12477; KEGG R00525; MetaNetX MNXR101945.
- L-Glutamate + 3-(Imidazol-4-yl)-2-oxopropyl phosphate => 2-Oxoglutarate + L-Histidinol phosphate in the cytosol. Histidinol-phosphate transaminase (EC 2.6.1.9), encoded by k141_43_30. Rhea 23744, 23745; KEGG R03243; MetaNetX MNXR95852.
- H2O + L-Histidinol phosphate => L-Histidinol + Phosphate in the cytosol. Histidinol-phosphatase (EC 3.1.3.15), encoded by k141_43_31 or k141_55_19. Rhea 14465, 14466; KEGG R03013; MetaNetX MNXR100642.
- H2O + L-Histidinol + 2 NAD+ => 3 H+ + L-Histidine + 2 NADH in the cytosol. Histidinol dehydrogenase, cytosol (EC 1.1.1.23), encoded by k141_43_29. Rhea 20641, 20642; KEGG R01158; MetaNetX MNXR100587.
- L-Histidine => Ammonium + Urocanate in the cytosol. Histidase r (EC 4.3.1.3), encoded by k141_49_15. Rhea 21232, 21233; KEGG R01168; MetaNetX MNXR100639.
- H2O + Urocanate => 4-Imidazolone-5-propanoate in the cytosol. Urocanase (EC 4.2.1.49), encoded by k141_49_14. Rhea 13101, 13102; KEGG R02914; MetaNetX MNXR105150.
- 4-Imidazolone-5-propanoate + H2O => N-Formimino-L-glutamate in the cytosol. 4 Imidazolone 5 propanoate propionase, encoded by k141_49_16. MetaNetX MNXR95027.
- H2O + N-Formimino-L-glutamate => Formamide + L-Glutamate in the cytosol. N Formimino L glutamate formiminohydrolase, no gene assigned. MetaNetX MNXR101943.
- 4-Imidazolone-5-propanoate + H2O => N-Formimidoyl-L-glutamate in the cytosol. Imidazolonepropionase (EC 3.5.2.7), encoded by k141_49_16. Rhea 23660, 23661; KEGG R02288; MetaNetX MNXR100896.
- N-Formimidoyl-L-glutamate + 5,6,7,8-Tetrahydrofolate => 5-Formiminotetrahydrofolate + L-Glutamate in the cytosol. Formimidoyltransferase cyclodeaminase (EC 2.1.2.5, 4.3.1.4), encoded by k141_49_13. Rhea 15097, 15098; KEGG R02287; MetaNetX MNXR100281.
- H2O + L-Histidinol + 2 NAD+ => 3 H+ + L-Histidine + 2 NADH in the cytosol. Histidinol dehydrogenase (EC 1.1.1.23), encoded by k141_43_29. Rhea 20641, 20642; KEGG R01158; MetaNetX MNXR100587.
- L-Histidinol + NAD+ <=> H+ + L-histidinal + NADH in the cytosol. Histidinol dehydrogenase step (Histidinal forming), encoded by k141_43_29.
- H2O + L-histidinal + NAD+ => 2 H+ + L-Histidine + NADH in the cytosol. Histidinol dehydrogenase (histidine forming), encoded by k141_43_29.
- ATP + Alpha-D-Ribose 5-phosphate <=> AMP + H+ + 5-Phospho-alpha-D-ribose 1-diphosphate in the cytosol. Phosphoribosylpyrophosphate synthetase (EC 2.7.6.1), encoded by k141_43_235. MetaNetX MNXR103215.
- ATP + 5-Phospho-alpha-D-ribose 1-diphosphate => Diphosphate + 1-(5-Phosphoribosyl)-ATP in the cytosol. ATP phosphoribosyltransferase (EC 2.4.2.17), encoded by k141_43_28. Rhea 18473, 18474; KEGG R01071; MetaNetX MNXR96132.
- H2O + 1-(5-Phosphoribosyl)-ATP => H+ + Diphosphate + 1-(5-Phosphoribosyl)-AMP in the cytosol. Phosphoribosyl-ATP pyrophosphatase (EC 3.6.1.31), encoded by k141_43_29 or k141_43_35 or k141_55_63. Rhea 22828, 22829; KEGG R04035; MetaNetX MNXR103155.
- H2O + 1-(5-Phosphoribosyl)-AMP => 1-(5-Phosphoribosyl)-5-[(5-phosphoribosylamino)methylideneamino]imidazole-4-carboxamide in the cytosol. Phosphoribosyl-AMP cyclohydrolase (EC 3.5.4.19), encoded by k141_43_29 or k141_43_35. Rhea 20049, 20050; KEGG R04037; MetaNetX MNXR103154.
- 1-(5-Phosphoribosyl)-5-[(5-phosphoribosylamino)methylideneamino]imidazole-4-carboxamide <=> 5-[(5-phospho-1-deoxyribulos-1-ylamino)methylideneamino]-1-(5-phosphoribosyl)imidazole-4-carboxamide in the cytosol. 1-(5-phosphoribosyl)-5-[(5-phosphoribosylamino)methylideneamino)imidazole-4-carboxamide isomerase (EC 5.3.1.16), encoded by k141_43_33 or k141_43_34. Rhea 15469, 15470; KEGG R04640; MetaNetX MNXR103169.
- L-Glutamine + 5-[(5-phospho-1-deoxyribulos-1-ylamino)methylideneamino]-1-(5-phosphoribosyl)imidazole-4-carboxamide => 5-Amino-1-(5-Phospho-D-ribosyl)imidazole-4-carboxamide + D-erythro-1-(Imidazol-4-yl)glycerol 3-phosphate + L-Glutamate + H+ in the cytosol. Imidazole-glycerol-3-phosphate synthase (EC 2.4.2.-, 4.1.3.-), encoded by k141_43_32 or k141_43_34 or (k141_43_32 and k141_43_34). Rhea 24793, 24794; KEGG R04558; MetaNetX MNXR100811.
- D-erythro-1-(Imidazol-4-yl)glycerol 3-phosphate => H2O + 3-(Imidazol-4-yl)-2-oxopropyl phosphate in the cytosol. Imidazoleglycerol-phosphate dehydratase (EC 4.2.1.19), encoded by k141_43_31. Rhea 11040, 11041; KEGG R03457; MetaNetX MNXR100813.

Genes: k141_49_16, k141_43_28, k141_49_13, k141_43_29, k141_49_15, k141_43_31, k141_55_19, k141_43_30, k141_43_32, k141_43_34, k141_43_35, k141_55_63, k141_43_33, k141_43_235, k141_49_14